# Sphingolipid metabolism - Pseudomonas aeruginosa MTB-1
KEGG pathway paem00600
Organism: Pseudomonas aeruginosa MTB-1 (Prokaryotes > Bacteria > other Gammaproteobacteria > Pseudomonas)
Derived from the reference map by orthology, which does not show that the pathway is active here.
Class: Metabolism > Lipid metabolism

[Reactions]
N-Acylsphingosine => Sphingosine. N-Acylsphingosine + H2O <=> Fatty acid + Sphingosine (R01494, EC 3.5.1.23). Catalysed by neutral ceramidase: U769_21590.
Dihydroceramide => Sphinganine. Dihydroceramide + H2O <=> Fatty acid + Sphinganine (R06518, EC 3.5.1.23). Catalysed by neutral ceramidase: U769_21590.
Phytoceramide => Phytosphingosine. Phytoceramide + H2O <=> Fatty acid + Phytosphingosine (R06528, EC 3.5.1.23). Catalysed by neutral ceramidase: U769_21590.
Sulfatide => Galactosylceramide. Sulfatide + H2O <=> Galactosylceramide + Sulfate (R04856, EC 3.1.6.1). Catalysed by arylsulfatase: U769_00940.
